Oscillatoria-nigro-viridis (paromita98/RECONSTRUCTION-OF-GENOME-SCALE-METABOLIC-MODEL): cholesterol biosynthesis (diatoms)
Organism: an organism or community that the file does not name
4 reactions and 1 gene.

1. 3beta-hydroxy-4beta-methyl-5alpha-cholest-7-ene-4alpha-carboxylate:NAD+ 3-oxidoreductase (decarboxylating) (rxn03093_c0), EC 1.1.1.170
   NAD + 3beta-Hydroxy-4beta-methyl-5alpha-cholest-7-ene-4alpha-carboxylate => CO2 + NADH + 4alpha-Methyl-5alpha-cholest-7-en-3-one  (cytosol)
   Genes: NC_019729_1_6194850_6190492

2. 3beta-hydroxy-4beta-methyl-5alpha-cholest-7-ene-4alpha-carboxylate:NADP+ 3-oxidoreductase (decarboxylating) (rxn04947_c0), EC 1.1.1.170
   NADP + 3beta-Hydroxy-4beta-methyl-5alpha-cholest-7-ene-4alpha-carboxylate => CO2 + NADPH + 4alpha-Methyl-5alpha-cholest-7-en-3-one  (cytosol)
   Genes: NC_019729_1_6194850_6190492

3. rxn06655 (rxn06655_c0), EC 1.1.1.170
   3 H+ + 3 O2 + 3 NADPH + Methostenol => 4 H2O + CO2 + 3 NADP + Lathosterol  (cytosol)
   Genes: NC_019729_1_6194850_6190492

4. rxn07325 (rxn07325_c0), EC 1.1.1.170
   NADP + 4alpha-Methylzymosterol-4-carboxylate => CO2 + NADPH + 3-Keto-4-methylzymosterol  (cytosol)
   Genes: NC_019729_1_6194850_6190492